# Cardiolipin Biosynthesis CL(i-12:0/a-21:0/i-12:0/i-13:0) (SMP0050528, PW051436)

Organism: Homo sapiens
Category: Disease

## Description
Cardiolipin (CL) is an important component of the inner mitochondrial membrane where it constitutes about 20% of the total lipid composition. It is essential for the optimal function of numerous enzymes that are involved in mitochondrial energy metabolism. (Wikipedia) Cardiolipin biosynthesis occurs mainly in the mitochondria, but there also exists an alternative synthesis route for CDP-diacylglycerol that takes place in the endoplasmic reticulum. This second route may supplement this pathway. All membrane-localized enzymes are coloured dark green in the image. First, dihydroxyacetone phosphate (or glycerone phosphate) from glycolysis is used by the cytosolic enzyme glycerol-3-phosphate dehydrogenase [NAD(+)] to synthesize sn-glycerol 3-phosphate. Second, the mitochondrial outer membrane enzyme glycerol-3-phosphate acyltransferase esterifies an acyl-group to the sn-1 position of sn-glycerol 3-phosphate to form 1-acyl-sn-glycerol 3-phosphate (lysophosphatidic acid or LPA). Third, the enzyme 1-acyl-sn-glycerol-3-phosphate acyltransferase converts LPA into phosphatidic acid (PA or 1,2-diacyl-sn-glycerol 3-phosphate) by esterifying an acyl-group to the sn-2 position of the glycerol backbone. PA is then transferred to the inner mitochondrial membrane to continue cardiolipin synthesis. Fourth, magnesium-dependent phosphatidate cytidylyltransferase catalyzes the conversion of PA into CDP-diacylglycerol. Fifth, CDP-diacylglycerol--glycerol-3-phosphate 3-phosphatidyltransferase synthesizes phosphatidylglycerophosphate (PGP). Sixth, phosphatidylglycerophosphatase and protein-tyrosine phosphatase dephosphorylates PGP to form phosphatidylglycerol (PG). Last, cardiolipin synthase catalyzes the synthesis of cardiolipin by transferring a phosphatidyl group from a second CDP-diacylglycerol to PG. It requires a divalent metal cation cofactor. Newly synthesized cardiolipins undergo remodeling, a process carried out by the enzyme tafazzin. A mutated tafazzin gene disrupts this post-synthetic remodeling and causes Barth syndrome (BTHS), an X-linked human disease (PMID: 16973164). BTHS patients seem to lack acyl specificity and consequently, many potential cardiolipin species can exist (PMID: 16226238).

## Proteins
Phosphatidate cytidylyltransferase 2 (CDS2, O95674); Cardiolipin synthase (CRLS1, Q9UJA2); CDP-diacylglycerol--glycerol-3-phosphate 3-phosphatidyltransferase, mitochondrial (PGS1, Q32NB8); Glycerol-3-phosphate acyltransferase 1, mitochondrial (GPAM, Q9HCL2); Glycerol-3-phosphate dehydrogenase [NAD(+)], cytoplasmic (GPD1, P21695); Phosphatidylglycerophosphatase and protein-tyrosine phosphatase 1 (PTPMT1, Q8WUK0); 1-acyl-sn-glycerol-3-phosphate acyltransferase epsilon (AGPAT5, Q9NUQ2)

## Metabolites
Anteisoheneicosanoyl-CoA; CDP-DG(i-12:0/a-21:0); CDP-DG(i-12:0/i-13:0); CL(i-12:0/a-21:0/i-12:0/i-13:0); Coenzyme A; Cytidine monophosphate; Cytidine triphosphate; Dihydroxyacetone phosphate; Glycerol 3-phosphate; Hydrogen Ion; Isododecanoyl-CoA; LPA(i-12:0/0:0); NAD; NADH; PA(i-12:0/a-21:0); PG(i-12:0/a-21:0); PGP(i-12:0/a-21:0); Phosphate; Pyrophosphate; Water

## Reactions
1. NADH + Dihydroxyacetone phosphate + Hydrogen Ion => NAD + Glycerol 3-phosphate; enzyme: Glycerol-3-phosphate dehydrogenase [NAD(+)], cytoplasmic (GPD1)
2. Isododecanoyl-CoA + Glycerol 3-phosphate => Coenzyme A + LPA(i-12:0/0:0); enzyme: Glycerol-3-phosphate acyltransferase 1, mitochondrial (GPAM)
3. LPA(i-12:0/0:0) + Anteisoheneicosanoyl-CoA => Coenzyme A + PA(i-12:0/a-21:0); enzyme: 1-acyl-sn-glycerol-3-phosphate acyltransferase epsilon (AGPAT5)
4. Cytidine triphosphate + PA(i-12:0/a-21:0) => CDP-DG(i-12:0/a-21:0) + Pyrophosphate; enzyme: Phosphatidate cytidylyltransferase 2 (CDS2); EC 2.7.7.41
5. CDP-DG(i-12:0/a-21:0) + Glycerol 3-phosphate => Cytidine monophosphate + PGP(i-12:0/a-21:0); enzyme: CDP-diacylglycerol--glycerol-3-phosphate 3-phosphatidyltransferase, mitochondrial (PGS1); EC 2.7.8.5
6. Water + PGP(i-12:0/a-21:0) => Phosphate + PG(i-12:0/a-21:0); enzyme: Phosphatidylglycerophosphatase and protein-tyrosine phosphatase 1 (PTPMT1)
7. CDP-DG(i-12:0/i-13:0) + PG(i-12:0/a-21:0) => Cytidine monophosphate + CL(i-12:0/a-21:0/i-12:0/i-13:0); enzyme: Cardiolipin synthase (CRLS1)

## Linked pathways
Glycolysis via Dihydroxyacetone phosphate

## References
PMID 16678169, PMID 21173190, PMID 22409430, PMID 18238778, PMID 16460752, PMID 24549054, PMID 7772607, PMID 14702039, PMID 17974005